# Cardiolipin Biosynthesis CL(a-15:0/a-17:0/i-18:0/i-19:0) (PW372643)

Organism: Homo sapiens
Category: Metabolic

## Reactions among these elements
1. Dihydroxyacetone phosphate + NADH => Glycerol 3-phosphate + NAD; catalyst: Glycerol-3-phosphate dehydrogenase [NAD(+)], cytoplasmic (GPD1)

## Proteins
Glycerol-3-phosphate dehydrogenase [NAD(+)], cytoplasmic (GPD1, P21695); 1-Acyl-sn-glycerol-3-phosphate acyltransferase epsilon (AGPAT5, Q9NUQ2); Phosphatidate cytidylyltransferase 2 (CDS2, O95674); CDP-diacylglycerol--glycerol-3-phosphate 3-phosphatidyltransferase, mitochondrial (PGS1, Q32NB8); Phosphatidylglycerophosphatase and protein-tyrosine phosphatase 1 (PTPMT1, Q8WUK0); Cardiolipin synthase (CRLS1, Q9UJA2); Glycerol-3-phosphate acyltransferase

## Genes in the diagram
GPAM

## Metabolites
Anteisoheptadecanoyl-CoA; Anteisopentadecanoyl-CoA; CDP-DG(a-15:0/a-17:0); CDP-DG(i-18:0/i-19:0); Coenzyme A; Cytidine monophosphate; Cytidine triphosphate; Dihydroxyacetone phosphate; Glycerol 3-phosphate; Hydrogen Ion; NAD; NADH; PG(16:0/16:0); Phosphate; Pyrophosphate; Water

## Summary
Cardiolipin (CL) is an important component of the inner mitochondrial membrane where it constitutes about 20% of the total lipid composition. It is essential for the optimal function of numerous enzymes that are involved in mitochondrial energy metabolism (Wikipedia). Cardiolipin biosynthesis occurs mainly in the mitochondria, but there also exists an alternative synthesis route for CDP-diacylglycerol that takes place in the endoplasmic reticulum. This second route may supplement this pathway. All membrane-localized enzymes are coloured dark green in the image. First, dihydroxyacetone phosphate (or glycerone phosphate) from glycolysis is used by the cytosolic enzyme glycerol-3-phosphate dehydrogenase [NAD(+)] to synthesize sn-glycerol 3-phosphate. Second, the mitochondrial outer membrane enzyme glycerol-3-phosphate acyltransferase esterifies an acyl-group to the sn-1 position of sn-glycerol 3-phosphate to form 1-acyl-sn-glycerol 3-phosphate (lysophosphatidic acid or LPA). Third, the enzyme 1-acyl-sn-glycerol-3-phosphate acyltransferase converts LPA into phosphatidic acid (PA or 1,2-diacyl-sn-glycerol 3-phosphate) by esterifying an acyl-group to the sn-2 position of the glycerol backbone. PA is then transferred to the inner mitochondrial membrane to continue cardiolipin synthesis. Fourth, magnesium-dependent phosphatidate cytidylyltransferase catalyzes the conversion of PA into CDP-diacylglycerol. Fifth, CDP-diacylglycerol--glycerol-3-phosphate 3-phosphatidyltransferase synthesizes phosphatidylglycerophosphate (PGP). Sixth, phosphatidylglycerophosphatase and protein-tyrosine phosphatase dephosphorylates PGP to form phosphatidylglycerol (PG). Last, cardiolipin synthase catalyzes the synthesis of cardiolipin by transferring a phosphatidyl group from a second CDP-diacylglycerol to PG. It requires a divalent metal cation cofactor.

## References
PMID 16678169, PMID 21173190, PMID 22409430, PMID 16460752